dZTP biosynthesis in [Clostridium] innocuum
Subsystem of I46 (AGStecher/OMM12-Resource), a genome-scale metabolic model of [Clostridium] innocuum. It holds 16 reactions and 2 genes.

1. ATP:2'-deoxy-5-hydroxymethylcytidine-5'-diphosphate phosphotransferase, EC 2.7.4.6
   ATP + 2'-Deoxy-5-hydroxymethylcytidine-5'-diphosphate ⇌ ADP + 2'-Deoxy-5-hydroxymethylcytidine-5'-triphosphate  (cytosol)

2. ATP:UDP phosphotransferase, EC 2.7.4.6
   ATP + UDP ⇌ ADP + UTP  (cytosol)

3. ATP:GDP phosphotransferase, EC 2.7.4.6
   ATP + GDP ⇌ ADP + GTP  (cytosol)

4. ATP:nucleoside-diphosphate phosphotransferase, EC 2.7.4.6
   ATP + NDP ⇌ ADP + NTP  (cytosol)

5. ATP:GMP phosphotransferase, EC 2.7.4.8
   H+ + ATP + GMP ⇌ ADP + GDP  (cytosol)
   Genes: QQR26926_1

6. ATP:CDP phosphotransferase, EC 2.7.4.6
   ATP + CDP ⇌ ADP + CTP  (cytosol)

7. ATP:IDP phosphotransferase, EC 2.7.4.6
   ATP + IDP ⇌ ADP + ITP  (cytosol)

8. N6-(1,2-dicarboxyethyl)AMP AMP-lyase (fumarate-forming), EC 4.3.2.2
   Adenylosuccinate ⇌ AMP + Fumarate  (cytosol)
   Genes: QQR26438_1

9. 1-(5'-Phosphoribosyl)-5-amino-4-(N-succinocarboxamide)-imidazole AMP-lyase, EC 4.3.2.2
   SAICAR ⇌ H+ + Fumarate + AICAR  (cytosol)
   Genes: QQR26438_1

10. ATP:dADP phosphotransferase, EC 2.7.4.6
   ATP + dADP ⇌ ADP + dATP  (cytosol)

11. ATP:(d)GMP phosphotransferase, EC 2.7.4.8
   H+ + ATP + dGMP ⇌ ADP + dGDP  (cytosol)
   Genes: QQR26926_1

12. ATP:dGDP phosphotransferase, EC 2.7.4.6
   ATP + dGDP ⇌ ADP + dGTP  (cytosol)

13. ATP:dTDP phosphotransferase, EC 2.7.4.6
   ATP + dTDP ⇌ ADP + TTP  (cytosol)

14. ATP:dCDP phosphotransferase, EC 2.7.4.6
   ATP + dCDP ⇌ ADP + dCTP  (cytosol)

15. ATP:dUDP phosphotransferase, EC 2.7.4.6
   ATP + dUDP ⇌ ADP + dUTP  (cytosol)

16. ATP:dIDP phosphotransferase, EC 2.7.4.6
   ATP + dIDP ⇌ ADP + dITP  (cytosol)

Genes: QQR26926_1, QQR26438_1